5-oxo-L-proline metabolism in an organism or community that the file does not name
Subsystem of bin_169 (David-Lee86/min-com-choc), a genome-scale metabolic model of an organism or community that the file does not name. It holds 6 reactions and 1 gene.

reaction | equation | compartment | EC | gene rule | PMID
RXN-19022 | γ-L-glutamyl 5-phosphate → 5-oxo-L-proline + phosphate + H+ | cytosol | - | - | -
5-OXOPROLINASE-ATP-HYDROLYSING-RXN: 5-Oxoproline amidohydrolase (ATP-hydrolysing) | 5-oxo-L-proline + 2 H2O + ATP → H+ + L-glutamate + phosphate + ADP | cytosol | - | - | -
RXN-19024: RXNQT-4304 | glutathione → L-cysteinylglycine + 5-oxo-L-proline | cytosol | - | - | -
RXN-19146 | a [protein] with an N-terminal L-glutamate → a [protein] with an N-terminal 5-oxo-L-proline + H2O | cytosol | - | - | -
PYROGLUTAMYL-PEPTIDASE-I-RXN: 5-oxoprolyl-peptidase | a [protein] with an N-terminal 5-oxo-L-proline + H2O → 5-oxo-L-proline + a peptide | cytosol | - | bin_169_contig41_6459_7106_+ | -
RXN-19145 | a [protein] with an N-terminal L-glutamine → a [protein] with an N-terminal 5-oxo-L-proline + ammonium | cytosol | - | - | -